Mycolic acid biosynthesis - Hymenobacter sp. DG25B
KEGG pathway hyd00074
Organism: Hymenobacter sp. DG25B (Prokaryotes > Bacteria > Bacteroidota > Hymenobacter)
Derived from the reference map by orthology, which does not show that the pathway is active here.
Class: Metabolism > Lipid metabolism

Mycolic acids are alpha-alkyl, beta-hydroxy long-chain fatty acids, which are essential components of the cell walls of mycobacteria and related bacteria such as Nocardia and Rhodococcus. The structures of mycolic acids are composed of a meromycolic chain and an alpha-branch. Functional groups and carbon chain lengths vary depending on the genus, species and strain levels of bacteria. Corynebacteria also synthesize mycolic acids, called corynomycolic acids, which are shorter and less modified than mycobacterial mycolic acids. In mycobacteria, the biosynthetic pathway starts with de novo synthesis and elongation of fatty acids by FAS I and FAS II, respectively. FAS II products undergo further elongation, desaturation and modification to produce meromycolic acids, while carboxylation of very-long-chain acyl-CoA further elongated by FAS I yields carboxyacyl-CoA (alpha-branch). Mycolic beta-ketoester formed by condensation of the activated meromycolic chain and the carboxylated acyl chain, upon reduction, leads to the mature mycolate, TMM (trehalose monomycolate). Mycolyltransferase (Ag85) then catalyzes the transfer of a mycolate from TMM to the cell wall arabinogalactan and to other TMMs to form mAGP and TDM (trehalose dimycolate), respectively.

Reactions:
  Malonyl-CoA + Acyl-carrier protein => Malonyl-[acyl-carrier protein]. Malonyl-CoA + Acyl-carrier protein <=> CoA + Malonyl-[acyl-carrier protein] (R01626, EC 2.3.1.39). Catalysed by [acyl-carrier-protein] S-malonyltransferase: PK28_06995.

Other genes on the map:
  PK28_03505: acyl carrier protein [K02078]
  PK28_05565: acyl carrier protein [K02078]
  PK28_08915: fatty acid desaturase [K03921; EC 1.14.19.2, 1.14.19.11, 1.14.19.26]
